Cardiolipin Biosynthesis CL(14:0/16:0/18:1(9Z)/16:1(9Z)) (SMP0199775, PW201468)

Organism: Homo sapiens
Category: Metabolic

Summary:
Cardiolipin (CL) is an important component of the inner mitochondrial membrane where it constitutes about 20% of the total lipid composition. It is essential for the optimal function of numerous enzymes that are involved in mitochondrial energy metabolism (Wikipedia). Cardiolipin biosynthesis occurs mainly in the mitochondria, but there also exists an alternative synthesis route for CDP-diacylglycerol that takes place in the endoplasmic reticulum. This second route may supplement this pathway. All membrane-localized enzymes are coloured dark green in the image. First, dihydroxyacetone phosphate (or glycerone phosphate) from glycolysis is used by the cytosolic enzyme glycerol-3-phosphate dehydrogenase [NAD(+)] to synthesize sn-glycerol 3-phosphate. Second, the mitochondrial outer membrane enzyme glycerol-3-phosphate acyltransferase esterifies an acyl-group to the sn-1 position of sn-glycerol 3-phosphate to form 1-acyl-sn-glycerol 3-phosphate (lysophosphatidic acid or LPA). Third, the enzyme 1-acyl-sn-glycerol-3-phosphate acyltransferase converts LPA into phosphatidic acid (PA or 1,2-diacyl-sn-glycerol 3-phosphate) by esterifying an acyl-group to the sn-2 position of the glycerol backbone. PA is then transferred to the inner mitochondrial membrane to continue cardiolipin synthesis. Fourth, magnesium-dependent phosphatidate cytidylyltransferase catalyzes the conversion of PA into CDP-diacylglycerol. Fifth, CDP-diacylglycerol--glycerol-3-phosphate 3-phosphatidyltransferase synthesizes phosphatidylglycerophosphate (PGP). Sixth, phosphatidylglycerophosphatase and protein-tyrosine phosphatase dephosphorylates PGP to form phosphatidylglycerol (PG). Last, cardiolipin synthase catalyzes the synthesis of cardiolipin by transferring a phosphatidyl group from a second CDP-diacylglycerol to PG. It requires a divalent metal cation cofactor.

Reactions among these elements:
1. Dihydroxyacetone phosphate + NADH => Glycerol 3-phosphate + NAD; enzyme: Glycerol-3-phosphate dehydrogenase [NAD(+)], cytoplasmic (GPD1)
2. CDP-DG(14:0/16:0) + Glycerol 3-phosphate => PGP(14:0/16:0) + Cytidine monophosphate; enzyme: CDP-diacylglycerol--glycerol-3-phosphate 3-phosphatidyltransferase, mitochondrial
3. Tetradecanoyl-CoA  + Glycerol 3-phosphate => Coenzyme A + LysoPA(14:0/0:0); enzyme: Glycerol-3-phosphate acyltransferase (GPAM), glycerol-3-phosphate acyltransferase

Proteins:
Glycerol-3-phosphate dehydrogenase [NAD(+)], cytoplasmic (GPD1, P21695); 1-Acyl-sn-glycerol-3-phosphate acyltransferase epsilon (AGPAT5, Q9NUQ2); Phosphatidate cytidylyltransferase 2 (CDS2, O95674); CDP-diacylglycerol--glycerol-3-phosphate 3-phosphatidyltransferase, mitochondrial (PGS1, Q32NB8); Phosphatidylglycerophosphatase and protein-tyrosine phosphatase 1 (PTPMT1, Q8WUK0); Cardiolipin synthase (CRLS1, Q9UJA2); Glycerol-3-phosphate acyltransferase

Genes in the diagram:
GPAM

Metabolites:
CDP-DG(14:0/16:0); CDP-DG(18:1(9Z)/16:1(9Z)); Coenzyme A; Cytidine monophosphate; Cytidine triphosphate; Dihydroxyacetone phosphate; Glycerol 3-phosphate; Hydrogen Ion; LysoPA(14:0/0:0); NAD; NADH; PA(14:0/16:0); PG(16:0/16:0); PGP(14:0/16:0); Phosphate; Pyrophosphate; Tetradecanoyl-CoA ; Water

References:
PMID 16678169, PMID 21173190, PMID 22409430, PMID 18238778, PMID 16460752, PMID 24549054, PMID 7772607, PMID 14702039, PMID 17974005